output_orthofinder_from_ec042 (PaulineGHG/aucomana): superpathway of glyoxylate cycle and fatty acid degradation
Organism: an organism or community that the file does not name
4 reactions and 8 genes.

- (S)-malate <-> H2O + fumarate in the cytosol. fumarate hydratase class I, anaerobic, encoded by (c2003) or (c2004) or (c5127).
- an electron-transfer quinone + succinate <-> an electron-transfer quinol + fumarate in the cytosol. fumarate reductase, encoded by (c5241) or (c5242).
- (S)-malate + NAD+ <-> oxaloacetate + NADH + H+ in the cytosol. NAD-dependent malic enzyme, encoded by (c3991) or (c1912).
- oxaloacetate + ATP -> phosphoenolpyruvate + ADP + CO2 in the cytosol. phosphoenolpyruvate carboxykinase [ATP], encoded by c4176.

Genes: c2003, c2004, c5127, c3991, c1912, c4176, c5241, c5242